A KEGG organism pathway
Organism: Saccharolobus islandicus L.S.2.15 (Prokaryotes > Archaea > Thermoproteota > Saccharolobus) (part 1 of 2)
Projected from a reference pathway through KEGG orthologs, so not all of it need apply to this organism.

Reaction sequence 1:
Step 1: Phosphoenolpyruvate + D-Erythrose 4-phosphate <=> 2-Dehydro-3-deoxy-D-arabino-heptonate 7-phosphate. Phosphoenolpyruvate + D-Erythrose 4-phosphate + H2O <=> 2-Dehydro-3-deoxy-D-arabino-heptonate 7-phosphate + Orthophosphate (R01826, EC 2.5.1.54). Catalysed by 3-deoxy-7-phosphoheptulonate synthase: LS215_1938.
Step 2: 2-Dehydro-3-deoxy-D-arabino-heptonate 7-phosphate <=> 3-Dehydroquinate. 2-Dehydro-3-deoxy-D-arabino-heptonate 7-phosphate <=> 3-Dehydroquinate + Orthophosphate (R03083, EC 4.2.3.4). Catalysed by 3-dehydroquinate synthase: LS215_1937.
Step 3: 3-Dehydroquinate <=> 3-Dehydroshikimate. 3-Dehydroquinate <=> 3-Dehydroshikimate + H2O (R03084, EC 4.2.1.10). Catalysed by 3-dehydroquinate dehydratase I: LS215_1932.
Step 4: 3-Dehydroshikimate <=> Shikimate. Shikimate + NADP+ <=> 3-Dehydroshikimate + NADPH + H+ (R02413, EC 1.1.1.25). Catalysed by shikimate dehydrogenase: LS215_1936.
Step 5: Shikimate <=> Shikimate 3-phosphate. ATP + Shikimate <=> ADP + Shikimate 3-phosphate (R02412, EC 2.7.1.71). Catalysed by shikimate kinase: LS215_1934.
Step 6: Shikimate 3-phosphate <=> 5-O-(1-Carboxyvinyl)-3-phosphoshikimate. Phosphoenolpyruvate + Shikimate 3-phosphate <=> Orthophosphate + 5-O-(1-Carboxyvinyl)-3-phosphoshikimate (R03460, EC 2.5.1.19). Catalysed by 3-phosphoshikimate 1-carboxyvinyltransferase: LS215_1933.
Step 7: 5-O-(1-Carboxyvinyl)-3-phosphoshikimate <=> Chorismate. 5-O-(1-Carboxyvinyl)-3-phosphoshikimate <=> Chorismate + Orthophosphate (R01714, EC 4.2.3.5). Catalysed by chorismate synthase: LS215_1935.

Reaction sequence 2:
Step 1: Acetyl-CoA <=> Acetoacetyl-CoA. 2 Acetyl-CoA <=> CoA + Acetoacetyl-CoA (R00238, EC 2.3.1.16, 2.3.1.9). Catalysed by acetyl-CoA C-acetyltransferase: LS215_0204, LS215_0791, LS215_0943, LS215_0944, LS215_1694, LS215_2607, LS215_2780, LS215_2849; acetyl-CoA acyltransferase: LS215_0316.
Step 2: Acetoacetyl-CoA + Acetyl-CoA <=> (S)-3-Hydroxy-3-methylglutaryl-CoA. (S)-3-Hydroxy-3-methylglutaryl-CoA + CoA <=> Acetyl-CoA + H2O + Acetoacetyl-CoA (R01978, EC 2.3.3.10). Catalysed by hydroxymethylglutaryl-CoA synthase: LS215_1695.
Step 3: (S)-3-Hydroxy-3-methylglutaryl-CoA <=> (R)-Mevalonate. (R)-Mevalonate + CoA + 2 NADP+ <=> (S)-3-Hydroxy-3-methylglutaryl-CoA + 2 NADPH + 2 H+ (R02082, EC 1.1.1.34). Catalysed by hydroxymethylglutaryl-CoA reductase (NADPH): LS215_1692.
Step 4: (R)-Mevalonate <=> (R)-5-Phosphomevalonate. ATP + (R)-Mevalonate <=> ADP + (R)-5-Phosphomevalonate (R02245, EC 2.7.1.36). Catalysed by mevalonate kinase: LS215_1862.
Step 5: (R)-5-Phosphomevalonate <=> (R)-5-Diphosphomevalonate. ATP + (R)-5-Phosphomevalonate <=> ADP + (R)-5-Diphosphomevalonate (R03245, EC 2.7.4.2). Catalysed by phosphomevalonate kinase: LS215_2536.
Step 6: (R)-5-Diphosphomevalonate <=> Isopentenyl diphosphate. ATP + (R)-5-Diphosphomevalonate <=> ADP + Orthophosphate + Isopentenyl diphosphate + CO2 (R01121, EC 4.1.1.33). Catalysed by diphosphomevalonate decarboxylase: LS215_2535.
Step 7: Isopentenyl diphosphate <=> Dimethylallyl diphosphate (R01123, EC 5.3.3.2). Catalysed by isopentenyl-diphosphate Delta-isomerase: LS215_2222.

Reaction sequence 3:
Step 1: Chorismate <=> Anthranilate. Chorismate + Ammonia <=> Anthranilate + Pyruvate + H2O (R00985, EC 4.1.3.27). Catalysed by anthranilate synthase component I: LS215_1415; anthranilate synthase component II: LS215_1414. Alternatively: Chorismate + L-Glutamine <=> Anthranilate + Pyruvate + L-Glutamate (R00986, EC 4.1.3.27). Catalysed by anthranilate synthase component I: LS215_1415; anthranilate synthase component II: LS215_1414.
Step 2: Anthranilate <=> N-(5-Phospho-D-ribosyl)anthranilate. N-(5-Phospho-D-ribosyl)anthranilate + Diphosphate <=> Anthranilate + 5-Phospho-alpha-D-ribose 1-diphosphate (R01073, EC 2.4.2.18). Catalysed by anthranilate phosphoribosyltransferase: LS215_1417.
Step 3: N-(5-Phospho-D-ribosyl)anthranilate <=> 1-(2-Carboxyphenylamino)-1-deoxy-D-ribulose 5-phosphate (R03509, EC 5.3.1.24). Catalysed by phosphoribosylanthranilate isomerase: LS215_1416.
Step 4: 1-(2-Carboxyphenylamino)-1-deoxy-D-ribulose 5-phosphate <=> Indoleglycerol phosphate. 1-(2-Carboxyphenylamino)-1-deoxy-D-ribulose 5-phosphate <=> Indoleglycerol phosphate + CO2 + H2O (R03508, EC 4.1.1.48). Catalysed by indole-3-glycerol phosphate synthase: LS215_1413.
Step 5: Indoleglycerol phosphate <=> L-Tryptophan. L-Serine + Indoleglycerol phosphate <=> L-Tryptophan + D-Glyceraldehyde 3-phosphate + H2O (R02722, EC 4.2.1.20). Catalysed by tryptophan synthase alpha chain: LS215_1418; tryptophan synthase beta chain: LS215_1184, LS215_1419.

Reaction sequence 4:
Step 1: Acetyl-CoA + Oxaloacetate <=> Citrate. Citrate + CoA <=> Acetyl-CoA + H2O + Oxaloacetate (R00351, EC 2.3.3.1). Catalysed by citrate synthase: LS215_2888.
Step 2: Citrate <=> cis-Aconitate. Citrate <=> cis-Aconitate + H2O (R01325, EC 4.2.1.3). Catalysed by aconitate hydratase: LS215_1228.
Step 3: cis-Aconitate <=> Isocitrate. Isocitrate <=> cis-Aconitate + H2O (R01900, EC 4.2.1.3). Catalysed by aconitate hydratase: LS215_1228.
Step 4: Isocitrate <=> Glyoxylate. Isocitrate <=> Succinate + Glyoxylate (R00479, EC 4.1.3.1). Catalysed by isocitrate/methylisocitrate lyase: LS215_1004.
Step 5: Acetyl-CoA + Glyoxylate <=> (S)-Malate. (S)-Malate + CoA <=> Acetyl-CoA + H2O + Glyoxylate (R00472, EC 2.3.3.9). Catalysed by malate synthase: LS215_1003.
Step 6: (S)-Malate <=> Oxaloacetate. (S)-Malate + NAD+ <=> Oxaloacetate + NADH + H+ (R00342, EC 1.1.1.37). Catalysed by malate dehydrogenase: LS215_2892.

Reaction sequence 5:
Step 1: L-Aspartate <=> 4-Phospho-L-aspartate. ATP + L-Aspartate <=> ADP + 4-Phospho-L-aspartate (R00480, EC 2.7.2.4). Catalysed by aspartate kinase: LS215_1428.
Step 2: 4-Phospho-L-aspartate <=> L-Aspartate 4-semialdehyde. L-Aspartate 4-semialdehyde + Orthophosphate + NADP+ <=> 4-Phospho-L-aspartate + NADPH + H+ (R02291, EC 1.2.1.11). Catalysed by aspartate-semialdehyde dehydrogenase: LS215_1429.
Step 3: L-Aspartate 4-semialdehyde <=> L-Homoserine. L-Homoserine + NAD+ <=> L-Aspartate 4-semialdehyde + NADH + H+ (R01773, EC 1.1.1.3). Catalysed by homoserine dehydrogenase: LS215_1587. Alternatively: L-Homoserine + NADP+ <=> L-Aspartate 4-semialdehyde + NADPH + H+ (R01775, EC 1.1.1.3). Catalysed by homoserine dehydrogenase: LS215_1587.
Step 4: L-Homoserine <=> O-Phospho-L-homoserine. ATP + L-Homoserine <=> ADP + O-Phospho-L-homoserine (R01771, EC 2.7.1.39). Catalysed by homoserine kinase: LS215_0195.
Step 5: O-Phospho-L-homoserine <=> L-Threonine. O-Phospho-L-homoserine + H2O <=> L-Threonine + Orthophosphate (R01466, EC 4.2.3.1). Catalysed by threonine synthase: LS215_1427, LS215_1741.

Reaction sequence 6:
Step 1: 3-Methyl-2-oxobutanoic acid + Acetyl-CoA <=> alpha-Isopropylmalate. alpha-Isopropylmalate + CoA <=> Acetyl-CoA + 3-Methyl-2-oxobutanoic acid + H2O (R01213, EC 2.3.3.13). Catalysed by 2-isopropylmalate synthase: LS215_1332, LS215_2164.
Step 2: alpha-Isopropylmalate <=> (2R,3S)-3-Isopropylmalate. alpha-Isopropylmalate <=> 2-Isopropylmaleate + H2O (R03968, EC 4.2.1.33). Catalysed by 3-isopropylmalate/(R)-2-methylmalate dehydratase large subunit: LS215_0289; 3-isopropylmalate/(R)-2-methylmalate dehydratase small subunit: LS215_0288. Then: (2R,3S)-3-Isopropylmalate <=> 2-Isopropylmaleate + H2O (R04001, EC 4.2.1.33). Catalysed by 3-isopropylmalate/(R)-2-methylmalate dehydratase large subunit: LS215_0289; 3-isopropylmalate/(R)-2-methylmalate dehydratase small subunit: LS215_0288.
Step 3: (2R,3S)-3-Isopropylmalate => 4-Methyl-2-oxopentanoate. (2R,3S)-3-Isopropylmalate + NAD+ <=> (2S)-2-Isopropyl-3-oxosuccinate + NADH + H+ (R04426, EC 1.1.1.85). Catalysed by 3-isopropylmalate dehydrogenase: LS215_1512. Then: 4-Methyl-2-oxopentanoate + CO2 <=> (2S)-2-Isopropyl-3-oxosuccinate (R01652). Non-enzymatic.

Reaction sequence 7:
Step 1: D-Glucose 1-phosphate <=> dTDP-glucose. dTTP + D-Glucose 1-phosphate <=> Diphosphate + dTDP-glucose (R02328, EC 2.7.7.24). Catalysed by glucose-1-phosphate thymidylyltransferase: LS215_1052, LS215_1864; UDP-N-acetylglucosamine diphosphorylase / glucose-1-phosphate thymidylyltransferase / UDP-N-acetylgalactosamine diphosphorylase / glucosamine-1-phosphate N-acetyltransferase / galactosamine-1-phosphate N-acetyltransferase: LS215_1492.
Step 2: dTDP-glucose <=> dTDP-4-oxo-6-deoxy-D-glucose. dTDP-glucose <=> dTDP-4-oxo-6-deoxy-D-glucose + H2O (R06513, EC 4.2.1.46). Catalysed by dTDP-glucose 4,6-dehydratase: LS215_1053.
Step 3: dTDP-4-oxo-6-deoxy-D-glucose <=> dTDP-4-dehydro-beta-L-rhamnose (R06514, EC 5.1.3.13). Catalysed by dTDP-4-dehydrorhamnose 3,5-epimerase: LS215_0564.
Step 4: dTDP-4-dehydro-beta-L-rhamnose <=> dTDP-L-rhamnose. dTDP-L-rhamnose + NADP+ <=> dTDP-4-dehydro-beta-L-rhamnose + NADPH + H+ (R02777, EC 1.1.1.133). Catalysed by dTDP-4-dehydrorhamnose reductase: LS215_0565, LS215_1051, LS215_2942.

Reaction sequence 8:
Step 1: Dimethylallyl diphosphate + Isopentenyl diphosphate <=> Geranyl diphosphate. Dimethylallyl diphosphate + Isopentenyl diphosphate <=> Diphosphate + Geranyl diphosphate (R01658, EC 2.5.1.1). Catalysed by geranylgeranyl diphosphate synthase, type I: LS215_2223.
Step 2: Geranyl diphosphate + Isopentenyl diphosphate <=> trans,trans-Farnesyl diphosphate. Geranyl diphosphate + Isopentenyl diphosphate <=> Diphosphate + trans,trans-Farnesyl diphosphate (R02003, EC 2.5.1.10). Catalysed by geranylgeranyl diphosphate synthase, type I: LS215_2223.
Step 3: trans,trans-Farnesyl diphosphate + Isopentenyl diphosphate <=> Geranylgeranyl diphosphate. trans,trans-Farnesyl diphosphate + Isopentenyl diphosphate <=> Diphosphate + Geranylgeranyl diphosphate (R02061, EC 2.5.1.29). Catalysed by geranylgeranyl diphosphate synthase, type I: LS215_2223.

Reaction sequence 9 (genes listed for only part of it):
Step 1: 5-Phospho-alpha-D-ribose 1-diphosphate <=> 1-(5-Phospho-D-ribosyl)-ATP. 1-(5-Phospho-D-ribosyl)-ATP + Diphosphate <=> ATP + 5-Phospho-alpha-D-ribose 1-diphosphate (R01071, EC 2.4.2.17). Catalysed by ATP phosphoribosyltransferase: LS215_1647.
Step 2: 1-(5-Phospho-D-ribosyl)-ATP <=> Phosphoribosyl-AMP. 1-(5-Phospho-D-ribosyl)-ATP + H2O <=> Phosphoribosyl-AMP + Diphosphate (R04035, EC 3.6.1.31). Catalysed by phosphoribosyl-ATP pyrophosphohydrolase: LS215_1642.
Step 3: Phosphoribosyl-AMP <=> 5-(5-Phospho-D-ribosylaminoformimino)-1-(5-phosphoribosyl)-imidazole-4-carboxamide. Phosphoribosyl-AMP + H2O <=> 5-(5-Phospho-D-ribosylaminoformimino)-1-(5-phosphoribosyl)-imidazole-4-carboxamide (R04037, EC 3.5.4.19). Catalysed by phosphoribosyl-AMP cyclohydrolase: LS215_1640.
Step 4: 5-(5-Phospho-D-ribosylaminoformimino)-1-(5-phosphoribosyl)-imidazole-4-carboxamide <=> N-(5'-Phospho-D-1'-ribulosylformimino)-5-amino-1-(5''-phospho-D-ribosyl)-4-imidazolecarboxamide (R04640, EC 5.3.1.16). Catalysed by phosphoribosylformimino-5-aminoimidazole carboxamide ribotide isomerase: LS215_1646.
Step 5: N-(5'-Phospho-D-1'-ribulosylformimino)-5-amino-1-(5''-phospho-D-ribosyl)-4-imidazolecarboxamide <=> D-erythro-1-(Imidazol-4-yl)glycerol 3-phosphate. N-(5'-Phospho-D-1'-ribulosylformimino)-5-amino-1-(5''-phospho-D-ribosyl)-4-imidazolecarboxamide + L-Glutamine <=> D-erythro-1-(Imidazol-4-yl)glycerol 3-phosphate + 1-(5'-Phosphoribosyl)-5-amino-4-imidazolecarboxamide + L-Glutamate (R04558, EC 4.3.2.10). Catalysed by imidazole glycerol-phosphate synthase subunit HisF: LS215_1644; imidazole glycerol-phosphate synthase subunit HisH: LS215_1641.
Step 6: D-erythro-1-(Imidazol-4-yl)glycerol 3-phosphate <=> 3-(Imidazol-4-yl)-2-oxopropyl phosphate. D-erythro-1-(Imidazol-4-yl)glycerol 3-phosphate <=> 3-(Imidazol-4-yl)-2-oxopropyl phosphate + H2O (R03457, EC 4.2.1.19). Catalysed by imidazoleglycerol-phosphate dehydratase: LS215_1645.
Step 7: 3-(Imidazol-4-yl)-2-oxopropyl phosphate <=> L-Histidinol phosphate. L-Histidinol phosphate + 2-Oxoglutarate <=> 3-(Imidazol-4-yl)-2-oxopropyl phosphate + L-Glutamate (R03243, EC 2.6.1.9). Catalysed by histidinol-phosphate aminotransferase: LS215_1648, LS215_1784.
Step 8: L-Histidinol phosphate <=> L-Histidinol. Reaction R03013. No gene is listed for this step.
Step 9: L-Histidinol <=> L-Histidinal. L-Histidinol + NAD+ <=> L-Histidinal + NADH + H+ (R03012, EC 1.1.1.23). Catalysed by histidinol dehydrogenase: LS215_1643.
Step 10: L-Histidinal <=> L-Histidine. L-Histidinal + H2O + NAD+ <=> L-Histidine + NADH + H+ (R01163, EC 1.1.1.23). Catalysed by histidinol dehydrogenase: LS215_1643.

Reaction sequence 10 (genes listed for only part of it):
Step 1: Pyruvate <=> (S)-2-Acetolactate. (S)-2-Acetolactate + CO2 <=> 2 Pyruvate (R00226, EC 2.2.1.6). Catalysed by acetolactate synthase I/II/III large subunit: LS215_0427, LS215_1661, LS215_2313.
Step 2: (S)-2-Acetolactate <=> 3-Hydroxy-3-methyl-2-oxobutanoic acid (R05071, EC 1.1.1.86). Catalysed by ketol-acid reductoisomerase: LS215_0667, LS215_1663.
Step 3: 3-Hydroxy-3-methyl-2-oxobutanoic acid <=> (R)-2,3-Dihydroxy-3-methylbutanoate. (R)-2,3-Dihydroxy-3-methylbutanoate + NADP+ <=> 3-Hydroxy-3-methyl-2-oxobutanoic acid + NADPH + H+ (R04440, EC 1.1.1.86). Catalysed by ketol-acid reductoisomerase: LS215_0667, LS215_1663.
  Alternative to steps 2-3: (S)-2-Acetolactate => (R)-2,3-Dihydroxy-3-methylbutanoate. (R)-2,3-Dihydroxy-3-methylbutanoate + NADP+ <=> (S)-2-Acetolactate + NADPH + H+ (R04439, EC 1.1.1.86). Catalysed by ketol-acid reductoisomerase: LS215_0667, LS215_1663.
Step 4: (R)-2,3-Dihydroxy-3-methylbutanoate <=> 3-Methyl-2-oxobutanoic acid. (R)-2,3-Dihydroxy-3-methylbutanoate <=> 3-Methyl-2-oxobutanoic acid + H2O (R04441, EC 4.2.1.9). Catalysed by dihydroxy-acid dehydratase: LS215_2424.
Step 5: 3-Methyl-2-oxobutanoic acid <=> L-Valine. Reaction R01214. No gene is listed for this step.
Step 6: New starting compound: 2-Oxobutanoate <=> (S)-2-Aceto-2-hydroxybutanoate. Pyruvate + 2-Oxobutanoate <=> (S)-2-Aceto-2-hydroxybutanoate + CO2 (R08648, EC 2.2.1.6). Catalysed by acetolactate synthase I/II/III large subunit: LS215_0427, LS215_1661, LS215_2313.
Step 7: (S)-2-Aceto-2-hydroxybutanoate <=> (R)-3-Hydroxy-3-methyl-2-oxopentanoate (R05069, EC 1.1.1.86). Catalysed by ketol-acid reductoisomerase: LS215_0667, LS215_1663.
Step 8: (R)-3-Hydroxy-3-methyl-2-oxopentanoate <=> (R)-2,3-Dihydroxy-3-methylpentanoate. (R)-2,3-Dihydroxy-3-methylpentanoate + NADP+ <=> (R)-3-Hydroxy-3-methyl-2-oxopentanoate + NADPH + H+ (R05068, EC 1.1.1.86). Catalysed by ketol-acid reductoisomerase: LS215_0667, LS215_1663.
Step 9: (R)-2,3-Dihydroxy-3-methylpentanoate <=> (S)-3-Methyl-2-oxopentanoic acid. (R)-2,3-Dihydroxy-3-methylpentanoate <=> (S)-3-Methyl-2-oxopentanoic acid + H2O (R05070, EC 4.2.1.9). Catalysed by dihydroxy-acid dehydratase: LS215_2424.
Step 10: (S)-3-Methyl-2-oxopentanoic acid <=> L-Isoleucine. Reaction R02199. No gene is listed for this step.

Reaction sequence 11 (genes listed for only part of it):
Step 1: Acetyl-CoA <=> Acetoacetyl-CoA. Reaction R00238 (LS215_0204, LS215_0791, LS215_0943, LS215_0944, LS215_1694, LS215_2607, LS215_2780, LS215_2849, LS215_0316), as in step 1 of reaction sequence 2.
Step 2: Acetoacetyl-CoA + Acetyl-CoA <=> (S)-3-Hydroxy-3-methylglutaryl-CoA. Reaction R01978 (LS215_1695), as in step 2 of reaction sequence 2.
Step 3: (S)-3-Hydroxy-3-methylglutaryl-CoA <=> (R)-Mevalonate. Reaction R02082 (LS215_1692), as in step 3 of reaction sequence 2.
Step 4: (R)-Mevalonate <=> (R)-5-Phosphomevalonate. Reaction R02245 (LS215_1862), as in step 4 of reaction sequence 2.
Step 5: (R)-5-Phosphomevalonate <=> trans-Anhydromevalonate 5-phosphate. Reaction R12894. No gene is listed for this step.
Step 6: trans-Anhydromevalonate 5-phosphate <=> Isopentenyl phosphate. trans-Anhydromevalonate 5-phosphate <=> Isopentenyl phosphate + CO2 (R12895, EC 4.1.1.126). Catalysed by flavin prenyltransferase: LS215_1796.
Step 7: From the product of step 3: (R)-Mevalonate <=> (R)-Mevalonate 3-phosphate. Reaction R10779. No gene is listed for this step.
Step 8: (R)-Mevalonate 3-phosphate <=> (R)-Mevalonate 3,5-bisphosphate. Reaction R10780. No gene is listed for this step.
Step 9: (R)-Mevalonate 3,5-bisphosphate <=> Isopentenyl phosphate. Reaction R10781. No gene is listed for this step.
Step 10: Isopentenyl phosphate <=> Isopentenyl diphosphate. ATP + Isopentenyl phosphate <=> ADP + Isopentenyl diphosphate (R10093, EC 2.7.4.26). Catalysed by isopentenyl phosphate kinase: LS215_2221.
Step 11: Isopentenyl diphosphate <=> Dimethylallyl diphosphate. Reaction R01123 (LS215_2222), as in step 7 of reaction sequence 2.

Reaction sequence 12 (genes listed for only part of it):
Step 1: L-Glutamyl-tRNA(Glu) <=> (S)-4-Amino-5-oxopentanoate. L-Glutamyl-tRNA(Glu) + NADPH + H+ <=> (S)-4-Amino-5-oxopentanoate + tRNA(Glu) + NADP+ (R04109, EC 1.2.1.70). Catalysed by glutamyl-tRNA reductase: LS215_2118.
Step 2: (S)-4-Amino-5-oxopentanoate <=> 5-Aminolevulinate. 5-Aminolevulinate <=> (S)-4-Amino-5-oxopentanoate (R02272, EC 5.4.3.8). Catalysed by glutamate-1-semialdehyde 2,1-aminomutase: LS215_2116.
Step 3: 5-Aminolevulinate <=> Porphobilinogen. 2 5-Aminolevulinate <=> Porphobilinogen + 2 H2O (R00036, EC 4.2.1.24). Catalysed by porphobilinogen synthase: LS215_2117.
Step 4: Porphobilinogen <=> Hydroxymethylbilane. 4 Porphobilinogen + H2O <=> Hydroxymethylbilane + 4 Ammonia (R00084, EC 2.5.1.61). Catalysed by hydroxymethylbilane synthase: LS215_2115.
Step 5: Hydroxymethylbilane <=> Uroporphyrinogen III. Hydroxymethylbilane <=> Uroporphyrinogen III + H2O (R03165, EC 4.2.1.75). Catalysed by uroporphyrinogen-III synthase: LS215_2114.
Step 6: Uroporphyrinogen III <=> Precorrin 2. 2 S-Adenosyl-L-methionine + Uroporphyrinogen III <=> 2 S-Adenosyl-L-homocysteine + Precorrin 2 (R03194, EC 2.1.1.107). Catalysed by uroporphyrin-III C-methyltransferase: LS215_0257, LS215_2592.
Step 7: Precorrin 2 <=> Sirohydrochlorin. Precorrin 2 + NAD+ <=> Sirohydrochlorin + NADH + H+ (R03947, EC 1.3.1.76). Catalysed by precorrin-2 dehydrogenase: LS215_2119.
Step 8: Sirohydrochlorin <=> Siroheme. Reaction R02864. No gene is listed for this step.

Reaction sequence 13 (genes listed for only part of it):
Step 1: Ammonia <=> L-Glutamine. ATP + L-Glutamate + Ammonia <=> ADP + Orthophosphate + L-Glutamine (R00253, EC 6.3.1.2). Catalysed by glutamine synthetase: LS215_0263, LS215_1877, LS215_2914.
Step 2: L-Glutamine <=> Carbamoyl phosphate. 2 ATP + L-Glutamine + HCO3- + H2O <=> 2 ADP + Orthophosphate + L-Glutamate + Carbamoyl phosphate (R00575, EC 6.3.5.5). Catalysed by carbamoyl-phosphate synthase large subunit: LS215_1601; carbamoyl-phosphate synthase small subunit: LS215_1602.
Step 3: Carbamoyl phosphate <=> L-Citrulline. Carbamoyl phosphate + L-Ornithine <=> Orthophosphate + L-Citrulline (R01398, EC 2.1.3.3). Catalysed by ornithine carbamoyltransferase: LS215_1432.
Step 4: L-Citrulline <=> N-(L-Arginino)succinate. ATP + L-Citrulline + L-Aspartate <=> AMP + Diphosphate + N-(L-Arginino)succinate (R01954, EC 6.3.4.5). Catalysed by argininosuccinate synthase: LS215_1604.
Step 5: N-(L-Arginino)succinate <=> L-Arginine. N-(L-Arginino)succinate <=> Fumarate + L-Arginine (R01086, EC 4.3.2.1). Catalysed by argininosuccinate lyase: LS215_1603.
Step 6: L-Arginine <=> CO2 + Ammonia. Reaction R13308. No gene is listed for this step.

Reaction sequence 14 (genes listed for only part of it):
Step 1: D-Glucose 1-phosphate <=> ADP-glucose. Reaction R00948. No gene is listed for this step.
Step 2: ADP-glucose <=> Amylose. ADP-glucose + Amylose <=> ADP + Amylose (R02421, EC 2.4.1.21). Catalysed by starch synthase: LS215_1324.
Step 3: Amylose <=> Starch. Reaction R02110. No gene is listed for this step.
Step 4: Starch <=> Maltodextrin. Starch + n H2O <=> (n+1) Maltodextrin (R11261, EC 3.2.1.68). Catalysed by isoamylase: LS215_0444.
Step 5: Maltodextrin <=> 1-alpha-D-[(1->4)-alpha-D-Glucosyl](n-1)-alpha-D-glucopyranoside (R01824, EC 5.4.99.15). Catalysed by (1->4)-alpha-D-glucan 1-alpha-D-glucosylmutase: LS215_0443.
Step 6: 1-alpha-D-[(1->4)-alpha-D-Glucosyl](n-1)-alpha-D-glucopyranoside <=> alpha,alpha-Trehalose. 1-alpha-D-[(1->4)-alpha-D-Glucosyl](n-1)-alpha-D-glucopyranoside + H2O <=> alpha,alpha-Trehalose + Maltodextrin (R11256, EC 3.2.1.141). Catalysed by maltooligosyltrehalose trehalohydrolase: LS215_0445.

Reaction sequence 15:
Step 1: Chorismate <=> Prephenate (R01715, EC 5.4.99.5). Catalysed by chorismate mutase / prephenate dehydrogenase: LS215_1939.
Step 2: Prephenate <=> Phenylpyruvate. Prephenate <=> Phenylpyruvate + H2O + CO2 (R01373, EC 4.2.1.51). Catalysed by prephenate dehydratase: LS215_2002.
Step 3: Phenylpyruvate <=> L-Phenylalanine. L-Phenylalanine + 2-Oxoglutarate <=> Phenylpyruvate + L-Glutamate (R00694, EC 2.6.1.1, 2.6.1.9). Catalysed by aspartate aminotransferase: LS215_1412; histidinol-phosphate aminotransferase: LS215_1648, LS215_1784.

Reaction sequence 16 (genes listed for only part of it):
Step 1: Siroheme <=> 12,18-Didecarboxysiroheme. Reaction R12000. No gene is listed for this step.
Step 2: 12,18-Didecarboxysiroheme <=> Fe-coproporphyrin III (R12001). Catalysed by Fe-coproporphyrin III synthase: LS215_0548.
Step 3: Fe-coproporphyrin III <=> Heme. Fe-coproporphyrin III + 2 S-Adenosyl-L-methionine <=> Heme + 2 CO2 + 2 5'-Deoxyadenosine + 2 L-Methionine (R12002, EC 1.3.98.6). Catalysed by AdoMet-dependent heme synthase: LS215_0549.

Further reactions:
  3-Oxo-OPC8-CoA <=> OPC6-CoA. OPC6-CoA + Acetyl-CoA <=> CoA + 3-Oxo-OPC8-CoA (R07891, EC 2.3.1.16). Catalysed by acetyl-CoA acyltransferase: LS215_0316.
  3-Oxo-OPC6-CoA <=> OPC4-CoA. OPC4-CoA + Acetyl-CoA <=> CoA + 3-Oxo-OPC6-CoA (R07895, EC 2.3.1.16). Catalysed by acetyl-CoA acyltransferase: LS215_0316.
  3-Oxo-OPC4-CoA <=> (+)-7-Isojasmonic acid CoA. (+)-7-Isojasmonic acid CoA + Acetyl-CoA <=> CoA + 3-Oxo-OPC4-CoA (R07899, EC 2.3.1.16). Catalysed by acetyl-CoA acyltransferase: LS215_0316.
  L-Glutamate <=> L-Glutamyl-tRNA(Glu). tRNA(Glu) + L-Glutamate + ATP <=> L-Glutamyl-tRNA(Glu) + Diphosphate + AMP (R05578, EC 6.1.1.17). Catalysed by glutamyl-tRNA synthetase: LS215_2196.
  2-Phosphoglycolate <=> Glycolate. 2-Phosphoglycolate + H2O <=> Glycolate + Orthophosphate (R01334, EC 3.1.3.18). Catalysed by phosphoglycolate phosphatase: LS215_2195.
  Glycolate + Oxygen <=> Glyoxylate + Hydrogen peroxide (R00475, EC 1.1.3.15). Catalysed by glycolate dehydrogenase FAD-linked subunit: LS215_2374.
  Glyoxylate + L-Glutamate <=> 2-Oxoglutarate + Glycine. Glycine + 2-Oxoglutarate <=> Glyoxylate + L-Glutamate (R00372, EC 2.6.1.-). Catalysed by 2-aminoadipate transaminase: LS215_2185.
  Glycine <=> L-Serine. 5,10-Methylenetetrahydrofolate + Glycine + H2O <=> Tetrahydrofolate + L-Serine (R00945, EC 2.1.2.1). Catalysed by glycine hydroxymethyltransferase: LS215_1691.
  Glycine <=> Ammonia. Glycine + Tetrahydrofolate + NAD+ <=> 5,10-Methylenetetrahydrofolate + Ammonia + CO2 + NADH + H+ (R01221, EC 1.4.1.27). Catalysed by glycine cleavage system P protein (glycine dehydrogenase) subunit 1: LS215_1390; glycine cleavage system P protein (glycine dehydrogenase) subunit 2: LS215_1391; dihydrolipoyl dehydrogenase: LS215_0778, LS215_1202, LS215_2910; glycine cleavage system T protein (aminomethyltransferase): LS215_1389; glycine cleavage system H protein: LS215_1219, LS215_1255, LS215_1388.
  D-Ribulose 5-phosphate <=> L-3,4-Dihydroxybutan-2-one 4-phosphate. D-Ribulose 5-phosphate <=> L-3,4-Dihydroxybutan-2-one 4-phosphate + Formate (R07281, EC 4.1.99.12). Catalysed by 3,4-dihydroxy 2-butanone 4-phosphate synthase: LS215_1829.
  5-Amino-6-(1-D-ribitylamino)uracil + L-3,4-Dihydroxybutan-2-one 4-phosphate <=> 6,7-Dimethyl-8-(D-ribityl)lumazine. 5-Amino-6-(1-D-ribitylamino)uracil + L-3,4-Dihydroxybutan-2-one 4-phosphate <=> 6,7-Dimethyl-8-(D-ribityl)lumazine + 2 H2O + Orthophosphate (R04457, EC 2.5.1.78). Catalysed by 6,7-dimethyl-8-ribityllumazine synthase: LS215_1831.
  6,7-Dimethyl-8-(D-ribityl)lumazine <=> Riboflavin. 2 6,7-Dimethyl-8-(D-ribityl)lumazine <=> Riboflavin + 5-Amino-6-(1-D-ribitylamino)uracil (R00066, EC 2.5.1.9). Catalysed by riboflavin synthase: LS215_1830.
  FMN <=> FAD. ATP + FMN <=> Diphosphate + FAD (R00161, EC 2.7.7.2). Catalysed by FAD synthetase: LS215_1359.
  Demethylmenaquinol <=> Menaquinol. Demethylmenaquinol + S-Adenosyl-L-methionine <=> Menaquinol + S-Adenosyl-L-homocysteine (R09736, EC 2.1.1.163). Catalysed by demethylmenaquinone methyltransferase / 2-methoxy-6-polyprenyl-1,4-benzoquinol methylase: LS215_0880, LS215_0979.
  4-Hydroxybenzoate + all-trans-Polyprenyl diphosphate <=> 4-Hydroxy-3-polyprenylbenzoate. all-trans-Polyprenyl diphosphate + 4-Hydroxybenzoate <=> 4-Hydroxy-3-polyprenylbenzoate + Diphosphate (R05000, EC 2.5.1.39). Catalysed by 4-hydroxybenzoate polyprenyltransferase: LS215_2165.
  4-Hydroxy-3-polyprenylbenzoate <=> 2-Polyprenylphenol. 2-Polyprenylphenol + CO2 <=> 4-Hydroxy-3-polyprenylbenzoate (R04985, EC 4.1.1.98). Catalysed by 4-hydroxy-3-polyprenylbenzoate decarboxylase: LS215_1426; flavin prenyltransferase: LS215_1796.
  2-Methoxy-6-all-trans-polyprenyl-1,4-benzoquinol <=> 5-Methoxy-2-methyl-3-(all-trans-polyprenyl)benzene-1,4-diol. S-Adenosyl-L-methionine + 2-Methoxy-6-all-trans-polyprenyl-1,4-benzoquinol <=> S-Adenosyl-L-homocysteine + 5-Methoxy-2-methyl-3-(all-trans-polyprenyl)benzene-1,4-diol (R09737, EC 2.1.1.201). Catalysed by demethylmenaquinone methyltransferase / 2-methoxy-6-polyprenyl-1,4-benzoquinol methylase: LS215_0880, LS215_0979.

The pathway described above: Biosynthesis of secondary metabolites - Saccharolobus islandicus L.S.2.15
KEGG pathway sis01110
Class: Pathway map
